One subsystem of Morganella_morganii_subsp_morganii_KT (opencobra/cobratoolbox), a genome-scale metabolic model of Morganella morganii: 82 reactions and 49 genes.

1. 2,3-Cyclic UMP 3-nucleotidohydrolase
   H2O + 2',3'-cyclic UMP(1-) => H+ + 3'-UMP(2-)  (cytosol)
   Genes: g.24411.CDS.294

2. 2,3-Cyclic CMP 3-nucleotidohydrolase
   H2O + 2,3-Cyclic CMP => H+ + 3-cmp  (cytosol)
   Genes: g.24411.CDS.294

3. 2,3-Cyclic AMP 3-nucleotidohydrolase
   H2O + 2,3-Cyclic AMP => H+ + 3'-AMP(2-)  (cytosol)
   Genes: g.24411.CDS.294

4. 2,3-Cyclic GMP 3-nucleotidohydrolase
   H2O + 2,3-Cyclic GMP => H+ + 3-GMP  (cytosol)
   Genes: g.24411.CDS.294

5. deoxycytidine kinase
   ATP + Deoxycytidine <=> H+ + ADP + dCMP  (cytosol)

6. cytidylate kinase (dCMP), EC 2.7.4.13, 2.7.4.14, 2.7.4.25
   ATP + dCMP <=> ADP + dCDP  (cytosol)
   Genes: g.24411.CDS.194

7. adenylate kinase (dCTP)
   AMP + dCTP <=> ADP + dCDP  (cytosol)
   Genes: 1124991.3.peg.1524

8. nucleoside-diphosphate kinase (ATP:dCDP), EC 2.7.4.6
   ATP + dCDP <=> ADP + dCTP  (cytosol)
   Genes: g.24411.CDS.1572

9. dCTP deaminase, EC 3.5.4.13
   H2O + H+ + dCTP => Ammonium + dUTP  (cytosol)
   Genes: g.24411.CDS.523

10. adenylate kinase (dUTP)
   AMP + dUTP <=> ADP + dUDP  (cytosol)
   Genes: 1124991.3.peg.1524

11. Nucleoside-diphosphate kinase (ATP:dUDP), EC 2.7.4.6
   ATP + dUDP <=> ADP + dUTP  (cytosol)
   Genes: g.24411.CDS.1572

12. ATP:dUMP phosphotransferase
   ATP + dUMP <=> ADP + dUDP  (cytosol)
   Genes: g.24411.CDS.2263 or g.24411.CDS.1862

13. adenylate kinase, EC 2.7.4.3
   ATP + AMP <=> 2 ADP  (cytosol)
   Genes: 1124991.3.peg.1524

14. adentylate kinase (GTP), EC 2.7.4.10, 2.7.4.4
   AMP + GTP <=> ADP + GDP  (cytosol)
   Genes: 1124991.3.peg.1524

15. adenylate cyclase, EC 4.6.1.1
   ATP => Diphosphate + 3',5'-cyclic AMP(1-)  (cytosol)
   Genes: (g.24411.CDS.94 or g.24411.CDS.701 or g.24411.CDS.2139) or (g.24411.CDS.701 or g.24411.CDS.2139 or g.24411.CDS.94)

16. 3',5'-cyclic-nucleotide phosphodiesterase, EC 3.1.4.17, 3.1.4.53
   H2O + 3',5'-cyclic AMP(1-) => H+ + AMP  (cytosol)
   Genes: g.24411.CDS.2271

17. ADPribose diphosphatase, EC 3.6.1.13
   H2O + ADPribose => 2 H+ + AMP + alpha-D-Ribose 5-phosphate  (cytosol)
   Genes: g.24411.CDS.2148

18. Adenosine monophosphate deaminase, EC 3.5.4.17, 3.5.4.6
   H2O + H+ + AMP => Ammonium + IMP  (cytosol)
   Genes: g.24411.CDS.3623

19. adenylosuccinate synthase, EC 6.3.4.4
   GTP + L-aspartate(1-) + IMP => 2 H+ + phosphate + GDP + N6-(1,2-Dicarboxyethyl)-AMP  (cytosol)
   Genes: 1124991.3.peg.64

20. IMP dehydrogenase, EC 1.1.1.205
   H2O + NAD+ + IMP => H+ + NADH + Xanthosine 5'-phosphate  (cytosol)
   Genes: 1124991.3.peg.2350

21. GMP synthase, EC 6.3.5.2
   H2O + ATP + L-glutamine + Xanthosine 5'-phosphate => 2 H+ + L-glutamate(1-) + AMP + Diphosphate + GMP  (cytosol)
   Genes: 1124991.3.peg.2349

22. guanylate kinase (GMP:ATP), EC 2.7.4.8
   ATP + GMP <=> ADP + GDP  (cytosol)
   Genes: g.24411.CDS.1862 or g.24411.CDS.1862

23. guanylate kinase (GMPdATP), EC 2.7.4.8
   dATP + GMP <=> GDP + dADP  (cytosol)
   Genes: g.24411.CDS.1862

24. adenylate kinase (dATP)
   AMP + dATP <=> ADP + dADP  (cytosol)
   Genes: 1124991.3.peg.1524

25. Nucleoside-diphosphate kinase (ATP:dADP), EC 2.7.4.6
   ATP + dADP <=> ADP + dATP  (cytosol)
   Genes: g.24411.CDS.1572

26. ATP:AMP phosphotransferase Purine metabolism EC:2.7.4.11
   ATP + dAMP(2-) <=> ADP + dADP  (cytosol)
   Genes: g.24411.CDS.1699

27. 5'-nucleotidase (GMP), EC 3.1.3.5
   H2O + GMP => phosphate + Guanosine  (cytosol)
   Genes: g.24411.CDS.1310

28. Guanosine ribohydrolase, EC 3.2.2.1, 3.2.2.8
   H2O + Guanosine => D-ribose + Guanine  (cytosol)
   Genes: g.24411.CDS.271

29. guanosine kinase, EC 2.7.1.73
   ATP + Guanosine => H+ + ADP + GMP  (cytosol)
   Genes: g.24411.CDS.1292

30. Guanosine aminohydrolase EC:3.5.4.15
   H2O + H+ + Guanosine <=> Ammonium + xanthosine  (cytosol)
   Genes: g.24411.CDS.285

31. purine-nucleoside phosphorylase (Xanthosine), EC 2.4.2.-, 2.4.2.1
   phosphate + xanthosine <=> Xanthine + alpha-D-Ribose 1-phosphate  (cytosol)
   Genes: g.24411.CDS.1464 or g.24411.CDS.2503 or g.24411.CDS.3026

32. purine-nucleoside phosphorylase (Adenosine), EC 2.4.2.1
   phosphate + Adenosine <=> Adenine + alpha-D-Ribose 1-phosphate  (cytosol)
   Genes: g.24411.CDS.1464 or g.24411.CDS.2503 or g.24411.CDS.3026

33. adenine deaminase, EC 3.5.4.2
   H2O + H+ + Adenine => Ammonium + Hypoxanthine  (cytosol)
   Genes: g.24411.CDS.1553

34. hypoxanthine dehydrogenase, EC 1.17.1.4
   H2O + NAD+ + Hypoxanthine => H+ + NADH + Xanthine  (cytosol)
   Genes: g.24411.CDS.1306 or g.24411.CDS.1038 or g.24411.CDS.1089

35. Xanthosine hydrolase, EC 3.2.2.1
   H2O + xanthosine => D-ribose + Xanthine  (cytosol)
   Genes: g.24411.CDS.271

36. 5'-nucleotidase (XMP), EC 3.1.3.5
   H2O + Xanthosine 5'-phosphate => phosphate + xanthosine  (cytosol)
   Genes: g.24411.CDS.1310

37. Ap4A hydrolase, EC 3.6.1.41
   H2O + P(1),P(4)-bis(5'-adenosyl) tetraphosphate(4-) => 2 H+ + 2 ADP  (cytosol)
   Genes: g.24411.CDS.2804

38. 3',5'-bisphosphate nucleotidase, EC 3.1.3.7, 3.1.3.97
   H2O + adenosine 3',5'-bismonophosphate(4-) => phosphate + AMP  (cytosol)
   Genes: g.24411.CDS.356

39. ATPcytidine 5-phosphotransferase, EC 2.7.1.213, 2.7.1.48
   ATP + Cytidine => H+ + ADP + CMP  (cytosol)
   Genes: g.24411.CDS.887

40. cytidine kinase (GTP), EC 2.7.1.213, 2.7.1.48
   GTP + Cytidine => H+ + GDP + CMP  (cytosol)
   Genes: g.24411.CDS.887

41. cytidylate kinase (CMP), EC 2.7.4.14, 2.7.4.25
   ATP + CMP <=> ADP + CDP  (cytosol)
   Genes: g.24411.CDS.194

42. adenylate kinase (CTP)
   AMP + CTP <=> ADP + CDP  (cytosol)
   Genes: 1124991.3.peg.1524

43. nucleoside-diphosphate kinase (ATP:CDP), EC 2.7.4.6
   ATP + CDP <=> ADP + CTP  (cytosol)
   Genes: g.24411.CDS.1572

44. dCTP deaminase, EC 3.5.4.13
   H2O + H+ + CTP => Ammonium + UTP  (cytosol)
   Genes: g.24411.CDS.523

45. CTP synthase (NH3), EC 6.3.4.2
   Ammonium + ATP + UTP => 2 H+ + phosphate + ADP + CTP  (cytosol)
   Genes: g.24411.CDS.1479 or g.24411.CDS.1080

46. ribonucleoside-triphosphate reductase (CTP), EC 1.17.4.2
   CTP + Reduced thioredoxin => H2O + dCTP + Oxidized thioredoxin  (cytosol)
   Genes: g.24411.CDS.803

47. UTPcytidine 5-phosphotransferase
   UTP + Cytidine => H+ + CMP + UDP  (cytosol)
   Genes: g.24411.CDS.887

48. nucleoside-diphosphate kinase (ATP:UDP), EC 2.7.4.6
   ATP + UDP <=> ADP + UTP  (cytosol)
   Genes: 1124991.3.peg.1925

49. ribonucleoside-triphosphate reductase (UTP), EC 1.17.4.2
   Reduced thioredoxin + UTP => H2O + dUTP + Oxidized thioredoxin  (cytosol)
   Genes: g.24411.CDS.803

50. Uridine triphosphate:AMP phosphotransferase
   AMP + UTP <=> ADP + UDP  (cytosol)
   Genes: 1124991.3.peg.1524

51. ribonucleoside-diphosphate reductase (CDP), EC 1.17.4.1
   CDP + Reduced thioredoxin => H2O + dCDP + Oxidized thioredoxin  (cytosol)
   Genes: g.24411.CDS.1850 or (g.24411.CDS.881 and g.24411.CDS.682 and g.24411.CDS.62) or g.24411.CDS.1696

52. deoxyuridine kinase (ATP:Deoxyuridine), EC 2.7.1.145, 2.7.1.21
   ATP + Deoxyuridine => H+ + ADP + dUMP  (cytosol)
   Genes: g.24411.CDS.3100

53. thymidylate synthase, EC 2.1.1.45
   dUMP + 5,10-Methylenetetrahydrofolate => 7,8-Dihydrofolate + dTMP  (cytosol)
   Genes: g.24411.CDS.2328

54. dTMP kinase, EC 2.7.4.12, 2.7.4.13, 2.7.4.9
   ATP + dTMP => ADP + dTDP  (cytosol)
   Genes: g.24411.CDS.2229

55. adenylate kinase (dTTP)
   AMP + dTTP <=> ADP + dTDP  (cytosol)
   Genes: 1124991.3.peg.1524

56. nucleoside-diphosphate kinase (ATP:dTDP), EC 2.7.4.6
   ATP + dTDP <=> ADP + dTTP  (cytosol)
   Genes: g.24411.CDS.1572

57. deoxyuridine phosphorylase, EC 2.4.2.1, 2.4.2.2, 2.4.2.3
   phosphate + Deoxyuridine <=> uracil + 2-Deoxy-D-ribose 1-phosphate  (cytosol)
   Genes: g.24411.CDS.1464 or g.24411.CDS.2503 or g.24411.CDS.3026

58. guanosine-5-triphosphate,3-diphosphate diphosphatase, EC 3.6.1.11, 3.6.1.40
   H2O + Guanosine 3-diphosphate 5-triphosphate => H+ + phosphate + Guanosine 3,5-bis(diphosphate)  (cytosol)
   Genes: g.24411.CDS.181

59. guanosine-3,5-bis(diphosphate) 3-diphosphatase, EC 3.1.7.2
   H2O + Guanosine 3,5-bis(diphosphate) => Diphosphate + GDP  (cytosol)
   Genes: g.24411.CDS.1102

60. Inosine hydrolase, EC 3.2.2.1, 3.2.2.2, 3.2.2.8
   H2O + Inosine => Hypoxanthine + D-ribose  (cytosol)
   Genes: g.24411.CDS.271

61. nucleoside-diphosphate kinase (ATP:GDP), EC 2.7.4.6
   ATP + GDP <=> GTP + ADP  (cytosol)
   Genes: g.24411.CDS.1572

62. 5'-nucleotidase (dAMP), EC 3.1.3.5, 3.1.3.89
   H2O + dAMP(2-) => phosphate + 2-deoxyadenosine  (cytosol)
   Genes: g.24411.CDS.1310

63. Deoxyadenosine deaminase, EC 3.5.4.4
   H2O + H+ + 2-deoxyadenosine => Ammonium + Deoxyinosine  (cytosol)
   Genes: g.24411.CDS.3245

64. 5'-nucleotidase (AMP), EC 3.1.3.5
   H2O + AMP => phosphate + Adenosine  (cytosol)
   Genes: g.24411.CDS.1310

65. adenosine kinase, EC 2.7.1.20, 2.7.1.74
   ATP + Adenosine => H+ + AMP + ADP  (cytosol)
   Genes: g.24411.CDS.3443

66. 3',5'-cyclic-nucleotide phosphodiesterase, EC 3.1.4.17, 3.1.4.35
   H2O + 3',5'-cyclic GMP(1-) => H+ + GMP  (cytosol)
   Genes: g.24411.CDS.2271

67. ribonucleoside-diphosphate reductase (ADP), EC 1.17.4.1
   ADP + Reduced thioredoxin => H2O + dADP + Oxidized thioredoxin  (cytosol)
   Genes: g.24411.CDS.1850 or (g.24411.CDS.62 and g.24411.CDS.682 and g.24411.CDS.881) or g.24411.CDS.1696

68. ribonucleoside-diphosphate reductase (GDP), EC 1.17.4.1
   GDP + Reduced thioredoxin => H2O + dGDP + Oxidized thioredoxin  (cytosol)
   Genes: g.24411.CDS.1850 or (g.24411.CDS.881 and g.24411.CDS.62 and g.24411.CDS.682) or g.24411.CDS.1696

69. adenylate kinase (dGTP)
   AMP + dGTP <=> ADP + dGDP  (cytosol)
   Genes: 1124991.3.peg.1524

70. deoxyguanylate kinase (dGMP:ATP), EC 2.7.4.12, 2.7.4.13, 2.7.4.8
   ATP + dGMP <=> ADP + dGDP  (cytosol)
   Genes: g.24411.CDS.1862 or g.24411.CDS.1862

71. Nucleoside-diphosphate kinase (ATP:dGDP), EC 2.7.4.6
   ATP + dGDP <=> ADP + dGTP  (cytosol)
   Genes: g.24411.CDS.1572

72. Nucleoside triphosphate tripolyhydrolase, EC 3.1.5.1
   H2O + dGTP => triphosphate(5-) + Deoxyguanosine  (cytosol)
   Genes: g.24411.CDS.1506

73. ATP:deoxyguanosine 5-phosphotransferase Purine metabolism EC:2.7.1.113
   ATP + Deoxyguanosine => H+ + ADP + dGMP  (cytosol)

74. 5'-nucleotidase (dGMP), EC 3.1.3.5, 3.1.3.89
   H2O + dGMP => phosphate + Deoxyguanosine  (cytosol)
   Genes: g.24411.CDS.1310

75. adenylate kinase (Inorganic triphosphate), EC 2.7.4.3
   AMP + triphosphate(5-) <=> Diphosphate + ADP  (cytosol)
   Genes: g.24411.CDS.1699

76. ribonucleoside-diphosphate reductase (UDP), EC 1.17.4.1
   Reduced thioredoxin + UDP => H2O + dUDP + Oxidized thioredoxin  (cytosol)
   Genes: g.24411.CDS.1850 or (g.24411.CDS.682 and g.24411.CDS.62 and g.24411.CDS.881) or g.24411.CDS.1696

77. ribonucleoside-triphosphate reductase (ATP), EC 1.17.4.2
   ATP + Reduced thioredoxin => H2O + dATP + Oxidized thioredoxin  (cytosol)
   Genes: g.24411.CDS.803

78. ribonucleoside-triphosphate reductase (GTP), EC 1.17.4.2
   GTP + Reduced thioredoxin => H2O + dGTP + Oxidized thioredoxin  (cytosol)
   Genes: g.24411.CDS.803

79. thymidine kinase (ATP:thymidine), EC 2.7.1.145, 2.7.1.21
   ATP + Thymidine => H+ + ADP + dTMP  (cytosol)
   Genes: g.24411.CDS.3100

80. UMP kinase, EC 2.7.4.14, 2.7.4.22, 2.7.4.4
   ATP + UMP <=> ADP + UDP  (cytosol)
   Genes: 1124991.3.peg.2179

81. ITPcytidine 5-phosphotransferase
   Cytidine + ITP(3-) => H+ + CMP + IDP(3-)  (cytosol)
   Genes: g.24411.CDS.194

82. nucleoside-diphosphate kinase (ATP:IDP), EC 2.7.4.6
   ATP + IDP(3-) <=> ADP + ITP(3-)  (cytosol)
   Genes: g.24411.CDS.1572

Genes: g.24411.CDS.294, g.24411.CDS.1553, 1124991.3.peg.1524, g.24411.CDS.1699, g.24411.CDS.94, g.24411.CDS.701, g.24411.CDS.2139, g.24411.CDS.3443, g.24411.CDS.2148, 1124991.3.peg.64, g.24411.CDS.3623, g.24411.CDS.2804, g.24411.CDS.356, g.24411.CDS.1479, g.24411.CDS.1080, g.24411.CDS.887, g.24411.CDS.194, g.24411.CDS.3245, g.24411.CDS.523, g.24411.CDS.1862, g.24411.CDS.2229, g.24411.CDS.3100, g.24411.CDS.1464, g.24411.CDS.2503, g.24411.CDS.3026, 1124991.3.peg.2349, g.24411.CDS.271, g.24411.CDS.1292, g.24411.CDS.181, g.24411.CDS.1306, g.24411.CDS.1038, g.24411.CDS.1089, 1124991.3.peg.2350, g.24411.CDS.1572, 1124991.3.peg.1925, g.24411.CDS.1310, g.24411.CDS.1506, g.24411.CDS.2271, g.24411.CDS.1102, g.24411.CDS.1850, g.24411.CDS.62, g.24411.CDS.682, g.24411.CDS.881, g.24411.CDS.1696, g.24411.CDS.803, g.24411.CDS.2328, 1124991.3.peg.2179, g.24411.CDS.2263, g.24411.CDS.285

Subsystem: Nucleotide interconversion